Terpenoid backbone biosynthesis in Campylobacter coli LMG 23341
Subsystem of AGORA2 Campylobacter coli LMG 23341, a genome-scale metabolic model of Campylobacter coli LMG 23341, version 2.01. It holds 15 reactions and 10 genes.

1. 1-deoxy-D-xylulose 5-phosphate synthase (DXPS), EC 4.1.3.37
   Glyceraldehyde 3-phosphate + H+ + Pyruvate → CO2 + 1-deoxy-D-xylulose 5-phosphate  (cytosol)
   Genes: 887304.3.193.peg

2. 1-deoxy-D-xylulose reductoisomerase, reversible (DXPRIr), EC 1.1.1.267
   1-deoxy-D-xylulose 5-phosphate + H+ + NADPH ⇌ 2-C-methyl-D-erythritol 4-phosphate + NADP+  (cytosol)
   Genes: CCO77_RS06005 or WP_002831259.1

3. 2-C-methyl-D-erythritol 4-phosphate cytidylyltransferase (MEPCT), EC 2.7.7.60
   2-C-methyl-D-erythritol 4-phosphate + CTP + H+ → 4-(cytidine 5-diphospho)-2-C-methyl-D-erythritol + Diphosphate  (cytosol)
   Genes: CCO77_RS07855

4. 4-(cytidine 5-diphospho)-2-C-methyl-D-erythritol kinase (CDPMEK), EC 2.7.1.148
   4-(cytidine 5-diphospho)-2-C-methyl-D-erythritol + ATP → 2-phospho-4-(cytidine 5-diphospho)-2-C-methyl-D-erythritol + ADP + H+  (cytosol)
   Genes: CCO77_RS03930

5. 2-C-methyl-D-erythritol 2,4-cyclodiphosphate synthase (MECDPS), EC 4.6.1.12
   2-phospho-4-(cytidine 5-diphospho)-2-C-methyl-D-erythritol → 2-C-methyl-D-erythritol 2,4-cyclodiphosphate + CMP  (cytosol)
   Genes: CCO77_RS07855

6. 2C-methyl-D-erythritol 2,4 cyclodiphosphate dehydratase (MECDPDH2), EC 1.17.7.1
   2-C-methyl-D-erythritol 2,4-cyclodiphosphate + NADH → 1-hydroxy-2-methyl-2-(E)-butenyl 4-diphosphate + H2O + NAD+  (cytosol)
   Genes: CCO77_RS05095

7. 1-hydroxy-2-methyl-2-(E)-butenyl 4-diphosphate reductase (dmpp) (DMPPS), EC 1.17.1.2
   1-hydroxy-2-methyl-2-(E)-butenyl 4-diphosphate + H+ + NADH → Dimethylallyl diphosphate + H2O + NAD+  (cytosol)
   Genes: CCO77_RS01105 or FOC43_RS03000 [WP_002781744.1]

8. 4-hydroxy-3-methylbut-2-enyl diphosphate reductase (NADP), reversible (DMPPS2r), EC 1.17.1.2
   1-hydroxy-2-methyl-2-(E)-butenyl 4-diphosphate + H+ + NADPH ⇌ Dimethylallyl diphosphate + H2O + NADP+  (cytosol)
   Genes: FOC43_RS03000 [WP_002781744.1] or CCO77_RS01105

9. dimethylallyl-diphosphate:leachianone-G 2-dimethylallyltransferase (LCNGDMAT)
   Dimethylallyl diphosphate + Leachianone G ⇌ Diphosphate + Sophoraflavanone G  (cytosol)
   Genes: CCO77_RS04760

10. 1-hydroxy-2-methyl-2-(E)-butenyl 4-diphosphate reductase (ipdp) (IPDPS), EC 1.17.1.2
   1-hydroxy-2-methyl-2-(E)-butenyl 4-diphosphate + H+ + NADH → H2O + Isopentenyl diphosphate + NAD+  (cytosol)
   Genes: CCO77_RS01105 or FOC43_RS03000 [WP_002781744.1]

11. all-trans-Heptaprenyltransferase (HETT), EC 2.5.1.90
   all-trans-Heptaprenyl diphosphate + Isopentenyl diphosphate → all-trans-Octaprenyl diphosphate + Diphosphate  (cytosol)

12. trans-hexaprenyltranstransferase (HEXTT), EC 2.5.1.30
   all-trans-Hexaprenyl diphosphate + Isopentenyl diphosphate → all-trans-Heptaprenyl diphosphate + Diphosphate  (cytosol)

13. Hexaprenyl-pyrophosphate-synthase (IPFPHS), EC 2.5.1.83
   Farnesyl diphosphate + 3 Isopentenyl diphosphate → all-trans-Hexaprenyl diphosphate + 3 Diphosphate  (cytosol)

14. isopentenyl-diphosphateNAD(P)+ oxidoreductase (IPDPS2), EC 1.17.1.2
   1-hydroxy-2-methyl-2-(E)-butenyl 4-diphosphate + H+ + NADPH → H2O + Isopentenyl diphosphate + NADP+  (cytosol)
   Genes: CCO77_RS01105 or FOC43_RS03000 [WP_002781744.1]

15. S-prenyl-L-cysteine:oxygen oxidoreductase (PCYSOR)
   H2O + O2 + Prenyl-L-cysteine → L-cysteine + Hydrogen peroxide + Prenal  (cytosol)
   Genes: WP_002831432.1